Path2Models BMID000000141607: Benzoate degradation
Organism: Helicobacter pylori (strain Shi470)
5 reactions and 3 genes.
The model assigns no subsystems; reactions are grouped by the KEGG pathway of their KEGG reaction, so a group may be only a fragment of its pathway. Arrows are two-way because the pipeline did not curate directions.

- CoA + acetoacetyl-CoA(4-) <=> 2 acetyl-CoA(4-) in the intracellular. Acetyl-CoA:acetyl-CoA C-acetyltransferase (EC 2.3.1.16, 2.3.1.9), encoded by HPSH_03405.
- H(+) + NADH(2-) + acetyl-CoA(4-) <=> CoA + acetaldehyde + NAD(+) in the intracellular. acetaldehyde:NAD+ oxidoreductase (CoA-acetylating) (EC 1.2.1.10), no gene assigned.
- 2-Hydroxymuconate semialdehyde + H2O <=> H(+) + formate + 2-Hydroxy-2,4-pentadienoate in the intracellular. 2-hydroxymuconate-semialdehyde formylhydrolase (EC 3.7.1.9), encoded by MetaCyc_GHHZ_630_MONOMER.
- H(+) + 2-Hydroxymuconate semialdehyde <=> H(+) + catechol + dioxygen in the intracellular. Catechol:oxygen 2,3-oxidoreductase (decyclizing) (EC 1.13.11.2), no gene assigned.
- (3E)-2-oxohex-3-enedioate <=> (3E)-2-oxohex-3-enedioate in the intracellular. R03966 (EC 5.3.2.-, 5.3.2.6), encoded by HPSH_04870.